Sulfur metabolism in Ruminococcus sp. CAG:624 & UBA6407 & UBA4697 (metagenomic species pangenome msp_0752)
Subsystem of Gut microbiome atlas model msp_0752, a genome-scale metabolic model of Ruminococcus sp. CAG:624 & UBA6407 & UBA4697 (metagenomic species pangenome msp_0752). It holds 5 reactions.
The model file names no subsystems; reactions are grouped by the subsystem or pathway that their identifiers have in BiGG, VMH, KEGG or MetaCyc, so a group may be only a fragment of its pathway.

- H2O + 3-phosphoadenylylsulfate => Phosphate + H+ + APS in the cytosol. 3'-Phospho-5'-adenylyl sulfate 3'(2')-phosphohydrolase (EC 3.1.3.7), no gene assigned.
- H2O + O2 + Sulfite => H2O2 + Sulfate + H+ in the cytosol. Sulfite:oxygen oxidoreductase (EC 1.8.3.1), no gene assigned.
- 3 NADPH + 4 H+ + Sulfite => 3 H2O + 3 NADP + H2S in the cytosol. hydrogen-sulfide:NADP+ oxidoreductase (EC 1.8.1.2, 1.8.2.2), no gene assigned.
- H2O + Homocysteine => NH3 + 2-Oxobutyrate + H2S in the cytosol. L-Homocysteine hydrogen-sulfide-lyase (deaminating) (EC 4.4.1.2), no gene assigned.
- Sulfite + Thiocyanate => HCN + H2S2O3 in the cytosol. thiosulfate:cyanide sulfurtranserase (EC 2.8.1.1), no gene assigned.